Tyrosine metabolism in an organism or community that the file does not name
Subsystem of workspaceWorkingMsiModel25Aug (franciscozorrilla/Chalmers-iGEM2018), a genome-scale metabolic model of an organism or community that the file does not name. It holds 15 reactions.

1. HMR_4681, EC 4.1.1.28
   m02724c => m01596c + m02718c

2. HMR_4682, EC 1.4.3.4, 1.4.3.21
   m02040c + m02630c + m02718c => m02041c + m02578c + m02719c

3. HMR_6988, EC 1.11.1.8
   2 m02039c + m02041c + 2 m02174c => 2 m02040c + m02175c

4. HMR_4683, EC 1.2.1.39, 1.2.1.5
   m02040c + m02552c + m02719c => m02039c + m02553c + m02720c

5. HMR_4686, EC 1.2.1.5
   m02039c + m02555c + m02720c <=> m02040c + m02554c + m02719c

6. HMR_8529, EC 1.4.3.6, 1.4.3.21, 1.4.3.22
   m02040c + m02473c + m02630c => m01831c + m02041c + m02578c

7. HMR_3935, EC 4.4.1.22
   m01831c + m02026c <=> m02152c

8. HMR_8530, EC 1.1.1.1
   m01831c + m02026c + m02552c => m01837c + m02039c + m02553c

9. HMR_8543, EC 1.11.1.8
   m00807c + m02175c => m00739c + m02039c + m02174c

10. HMR_8544, EC 1.11.1.8
   m02175c + m03101c => m00807c + m02039c + m02174c

11. HMR_7689, EC 2.8.2.1
   m01736c + m02682c => m01737c + m02681c

12. HMR_8094, EC 2.8.2.-
   m02617c + m02682c => m02620c + m02681c

13. HMR_8533, EC 1.14.18.1
   2 m00638c + m02630c => 2 m02040c + 2 m02355c

14. HMR_8534, EC 2.8.2.1
   m02682c + m03052c => m00734c + m02681c

15. HMR_8535, EC 2.8.2.1
   m02682c + m03099c => m02681c + m03100c